AGORA2 Staphylococcus aureus M0240: Squalene and cholesterol synthesis
Organism: Staphylococcus aureus M0240
5 reactions and 5 genes.

1. Hydroxymethylglutaryl CoA synthase, EC 2.3.3.10
   CoA + H+ + Hydroxymethylglutaryl-CoA <-> Acetoacetyl-CoA + Acetyl-CoA + H2O  (cytosol)
   Genes: B956_RS06525

2. Mevalonate Kinase (ATP) Cytosol
   ATP + (R)-mevalonate -> (R)-5-phosphonatomevalonate(3-) + ADP + H+  (cytosol)
   Genes: B956_RS10190

3. Phosphomevalonate Kinase, Cytosol
   (R)-5-phosphonatomevalonate(3-) + ATP -> (R)-5-Diphosphomevalonate + ADP  (cytosol)
   Genes: B956_RS10200

4. Diphosphomevalonate Decarboxylase, Cytosol
   (R)-5-Diphosphomevalonate + ATP -> ADP + CO2 + Isopentenyl diphosphate + phosphate  (cytosol)
   Genes: B956_RS10195

5. Isopentenyl-Diphosphate D-Isomerase, EC 5.3.3.2
   Isopentenyl diphosphate <-> Dimethylallyl diphosphate  (cytosol)
   Genes: B956_RS05545

Genes: B956_RS10195, B956_RS06525, B956_RS05545, B956_RS10190, B956_RS10200